palmitate biosynthesis II (type II fatty acid synthase) in an organism or community that the file does not name
Subsystem of output_orthofinder_from_LF82 (PaulineGHG/aucomana), a genome-scale metabolic model of an organism or community that the file does not name. It holds 15 reactions and 3 genes.

reaction | equation | compartment | EC | gene rule | PMID
RXN-16393: Long-chain-fatty-acid--CoA ligase | laurate + CoA + ATP -> lauroyl-CoA + diphosphate + AMP | cytosol | - | SF1423 | -
RXN-9623: Long-chain-fatty-acid--CoA ligase | palmitate + CoA + ATP -> palmitoyl-CoA + diphosphate + AMP | cytosol | - | SF1423 | -
RXN-9657: crotonyl-[acp] reductase | a (2E)-but-2-enoyl-[acp] + NADH + H+ -> a butanoyl-[acp] + NAD+ | cytosol | - | SF1293 | -
RXN-9516: 3-oxo-hexanoyl-[acyl-carrier protein] synthase | a butanoyl-[acp] + a malonyl-[acp] + H+ -> a 3-oxohexanoyl-[acp] + CO2 + a soluble [acyl-carrier protein] | cytosol | - | SF2399 | -
RXN-9658: trans hex-2-enoyl-[acp]-reductase | a (2E)-hex-2-enoyl-[acp] + NADH + H+ -> a hexanoyl-[acp] + NAD+ | cytosol | - | SF1293 | -
RXN-9523: 3-oxo-octanoyl-[acyl-carrier protein] synthase | a hexanoyl-[acp] + a malonyl-[acp] + H+ -> a 3-oxooctanoyl-[acp] + CO2 + a soluble [acyl-carrier protein] | cytosol | - | SF2399 | -
RXN-9659: trans oct-2-enoyl-[acp] reductase | a (2E)-oct-2-enoyl-[acp] + NADH + H+ -> an octanoyl-[acp] + NAD+ | cytosol | - | SF1293 | -
RXN-9527: 3-oxo-decanoyl-[acyl-carrier protein] synthase | an octanoyl-[acp] + a malonyl-[acp] + H+ -> a 3-oxodecanoyl-[acp] + CO2 + a soluble [acyl-carrier protein] | cytosol | - | SF2399 | -
RXN-9660: trans-Δ2-decenoyl-[acp]-reductase | a (2E)-dec-2-enoyl-[acp] + NADH + H+ -> a decanoyl-[acyl-carrier protein] + NAD+ | cytosol | - | SF1293 | -
RXN-9531: 3-oxo-dodecanoyl-[acyl-carrier protein] synthase | a decanoyl-[acyl-carrier protein] + a malonyl-[acp] + H+ -> a 3-oxododecanoyl-[acp] + CO2 + a soluble [acyl-carrier protein] | cytosol | - | SF2399 | -
RXN-9661: trans dodec-2-enoyl-[acp] reductase | a (2E)-dodec-2-enoyl-[acp] + NADH + H+ -> a dodecanoyl-[acp] + NAD+ | cytosol | - | SF1293 | -
RXN-9535: 3-oxoacyl-[acyl-carrier-protein] synthase 1 | a dodecanoyl-[acp] + a malonyl-[acp] + H+ -> a 3-oxotetradecanoyl-[acp] + CO2 + a soluble [acyl-carrier protein] | cytosol | - | SF2399 | -
RXN-9662: trans tetradec-2-enoyl-[acp] reductase | a (2E)-tetradec-2-enoyl-[acp] + NADH + H+ -> a myristoyl-[acp] + NAD+ | cytosol | - | SF1293 | -
RXN-9539: 3-oxo-palmitoyl-[acyl-carrier protein] synthase | a myristoyl-[acp] + a malonyl-[acp] + H+ -> a 3-oxohexadecanoyl-[acp] + CO2 + a soluble [acyl-carrier protein] | cytosol | - | SF2399 | -
RXN-9663: trans hexadecenoyl-[acp] reductase | a (2E)-hexadec-2-enoyl-[acp] + NADH + H+ -> a palmitoyl-[acp] + NAD+ | cytosol | - | SF1293 | -

Genes: SF1423, SF2399, SF1293